Pentose and glucuronate interconversions in Lachnoclostridium sp. An14
Subsystem of 1965562.0 (lanl/friendlyNets), a genome-scale metabolic model of Lachnoclostridium sp. An14. It holds 7 reactions and 7 genes.
The model file names no subsystems; reactions are grouped by the subsystem or pathway that their identifiers have in BiGG, VMH, KEGG or MetaCyc, so a group may be only a fragment of its pathway.

1. UDP-glucose:NAD+ 6-oxidoreductase (rxn00211_c0), EC 1.1.1.22
   2 NAD + H2O + UDP-glucose ⇌ 2 NADH + UDPglucuronate + 3 H+  (cytosol)
   Genes: WP_087223314.1

2. ATP:D-xylulose 5-phosphotransferase (rxn01199_c0), EC 2.7.1.17
   D-Lyxulose + ATP → D-Xylulose5-phosphate + ADP + H+  (cytosol)
   Genes: WP_087224530.1

3. L-ribulose-5-phosphate 4-epimerase (rxn04082_c0), EC 5.1.3.4
   L-ribulose-5-phosphate ⇌ D-Xylulose5-phosphate  (cytosol)
   Genes: WP_087221966.1

4. ATP:D-ribulose 5-phosphotransferase (rxn01114_c0), EC 2.7.1.16, 2.7.1.47
   D-Ribulose + ATP → D-Ribulose5-phosphate + ADP + H+  (cytosol)
   Genes: WP_087221964.1

5. L-Arabinose aldose-ketose-isomerase (rxn01292_c0), EC 5.3.1.4
   L-Arabinose ⇌ L-Ribulose  (cytosol)
   Genes: WP_087221962.1

6. ATP:L-ribulose 5-phosphotransferase (rxn01763_c0), EC 2.7.1.16
   ATP + L-Ribulose → ADP + H+ + L-ribulose-5-phosphate  (cytosol)
   Genes: WP_087221964.1

7. D-mannonate hydro-lyase (rxn03885_c0), EC 4.2.1.8
   D-Mannonate → H2O + 2-keto-3-deoxygluconate  (cytosol)
   Genes: WP_087224933.1 or WP_087224150.1